Pathway: Metabolic pathways - Congregibacter variabilis (part 1 of 7)
KEGG pathway cvb01100
Organism: Congregibacter variabilis (Prokaryotes > Bacteria > other Gammaproteobacteria > Congregibacter)
Projected from a reference pathway through KEGG orthologs, so not all of it need apply to this organism.
Class: Pathway map

Fatty acid biosynthesis, elongation (module M00083, complete in this genome):
1) Acetyl-[acyl-carrier protein] + Malonyl-[acyl-carrier protein] <=> Acetoacetyl-[acp]. Acetyl-[acyl-carrier protein] + Malonyl-[acyl-carrier protein] <=> Acetoacetyl-[acp] + CO2 + Acyl-carrier protein (R04355, EC 2.3.1.179, 2.3.1.41). Catalysed by 3-oxoacyl-[acyl-carrier-protein] synthase I: fabB (R0135_15900); 3-oxoacyl-[acyl-carrier-protein] synthase II: fabF (R0135_03100).
2) Acetoacetyl-[acp] <=> (3R)-3-Hydroxybutanoyl-[acyl-carrier protein]. (3R)-3-Hydroxybutanoyl-[acyl-carrier protein] + NADP+ <=> Acetoacetyl-[acp] + NADPH + H+ (R04533, EC 1.1.1.100). Catalysed by 3-oxoacyl-[acyl-carrier protein] reductase: fabG (R0135_03110), R0135_04290, R0135_08120, R0135_10580.
3) (3R)-3-Hydroxybutanoyl-[acyl-carrier protein] <=> But-2-enoyl-[acyl-carrier protein]. (3R)-3-Hydroxybutanoyl-[acyl-carrier protein] <=> But-2-enoyl-[acyl-carrier protein] + H2O (R04428, EC 4.2.1.59). Catalysed by 3-hydroxyacyl-[acyl-carrier protein] dehydratase / trans-2-decenoyl-[acyl-carrier protein] isomerase: fabA (R0135_15905); 3-hydroxyacyl-[acyl-carrier-protein] dehydratase: fabZ (R0135_00080).
4) But-2-enoyl-[acyl-carrier protein] <=> Butyryl-[acp]. Butyryl-[acp] + NAD+ <=> But-2-enoyl-[acyl-carrier protein] + NADH + H+ (R04429, EC 1.3.1.9). Catalysed by enoyl-[acyl-carrier protein] reductase / trans-2-enoyl-CoA reductase (NAD+): R0135_16780; enoyl-[acyl-carrier protein] reductase II: R0135_05290.
5) Butyryl-[acp] + Malonyl-[acyl-carrier protein] <=> 3-Oxohexanoyl-[acp]. Butyryl-[acp] + Malonyl-[acyl-carrier protein] <=> 3-Oxohexanoyl-[acp] + CO2 + Acyl-carrier protein (R04952, EC 2.3.1.179, 2.3.1.41). Catalysed by 3-oxoacyl-[acyl-carrier-protein] synthase I: fabB; 3-oxoacyl-[acyl-carrier-protein] synthase II: fabF.
6) 3-Oxohexanoyl-[acp] <=> (3R)-3-Hydroxyhexanoyl-[acyl-carrier protein]. (3R)-3-Hydroxyhexanoyl-[acyl-carrier protein] + NADP+ <=> 3-Oxohexanoyl-[acp] + NADPH + H+ (R04953, EC 1.1.1.100). Catalysed by 3-oxoacyl-[acyl-carrier protein] reductase: fabG, R0135_04290, R0135_08120, R0135_10580.
7) (3R)-3-Hydroxyhexanoyl-[acyl-carrier protein] <=> trans-Hex-2-enoyl-[acp]. (3R)-3-Hydroxyhexanoyl-[acyl-carrier protein] <=> trans-Hex-2-enoyl-[acp] + H2O (R04954, EC 4.2.1.59). Catalysed by 3-hydroxyacyl-[acyl-carrier protein] dehydratase / trans-2-decenoyl-[acyl-carrier protein] isomerase: fabA; 3-hydroxyacyl-[acyl-carrier-protein] dehydratase: fabZ.
8) trans-Hex-2-enoyl-[acp] <=> Hexanoyl-[acp]. Hexanoyl-[acp] + NAD+ <=> trans-Hex-2-enoyl-[acp] + NADH + H+ (R04955, EC 1.3.1.9). Catalysed by enoyl-[acyl-carrier protein] reductase / trans-2-enoyl-CoA reductase (NAD+): R0135_16780; enoyl-[acyl-carrier protein] reductase II: R0135_05290.
9) Hexanoyl-[acp] + Malonyl-[acyl-carrier protein] <=> 3-Oxooctanoyl-[acp]. Hexanoyl-[acp] + Malonyl-[acyl-carrier protein] <=> 3-Oxooctanoyl-[acp] + CO2 + Acyl-carrier protein (R04957, EC 2.3.1.179, 2.3.1.41). Catalysed by 3-oxoacyl-[acyl-carrier-protein] synthase I: fabB; 3-oxoacyl-[acyl-carrier-protein] synthase II: fabF.
10) 3-Oxooctanoyl-[acp] <=> (3R)-3-Hydroxyoctanoyl-[acyl-carrier protein]. (3R)-3-Hydroxyoctanoyl-[acyl-carrier protein] + NADP+ <=> 3-Oxooctanoyl-[acp] + NADPH + H+ (R04536, EC 1.1.1.100). Catalysed by 3-oxoacyl-[acyl-carrier protein] reductase: fabG, R0135_04290, R0135_08120, R0135_10580.
11) (3R)-3-Hydroxyoctanoyl-[acyl-carrier protein] <=> trans-Oct-2-enoyl-[acp]. (3R)-3-Hydroxyoctanoyl-[acyl-carrier protein] <=> trans-Oct-2-enoyl-[acp] + H2O (R04537, EC 4.2.1.59). Catalysed by 3-hydroxyacyl-[acyl-carrier protein] dehydratase / trans-2-decenoyl-[acyl-carrier protein] isomerase: fabA; 3-hydroxyacyl-[acyl-carrier-protein] dehydratase: fabZ.
12) trans-Oct-2-enoyl-[acp] <=> Octanoyl-[acp]. Octanoyl-[acp] + NAD+ <=> trans-Oct-2-enoyl-[acp] + NADH + H+ (R04958, EC 1.3.1.9). Catalysed by enoyl-[acyl-carrier protein] reductase / trans-2-enoyl-CoA reductase (NAD+): R0135_16780; enoyl-[acyl-carrier protein] reductase II: R0135_05290.
13) Octanoyl-[acp] + Malonyl-[acyl-carrier protein] <=> 3-Oxodecanoyl-[acp]. Octanoyl-[acp] + Malonyl-[acyl-carrier protein] <=> 3-Oxodecanoyl-[acp] + CO2 + Acyl-carrier protein (R04960, EC 2.3.1.179, 2.3.1.41). Catalysed by 3-oxoacyl-[acyl-carrier-protein] synthase I: fabB; 3-oxoacyl-[acyl-carrier-protein] synthase II: fabF.
14) 3-Oxodecanoyl-[acp] <=> (3R)-3-Hydroxydecanoyl-[acyl-carrier protein]. (3R)-3-Hydroxydecanoyl-[acyl-carrier protein] + NADP+ <=> 3-Oxodecanoyl-[acp] + NADPH (R04534, EC 1.1.1.100). Catalysed by 3-oxoacyl-[acyl-carrier protein] reductase: fabG, R0135_04290, R0135_08120, R0135_10580.
15) (3R)-3-Hydroxydecanoyl-[acyl-carrier protein] <=> trans-Dec-2-enoyl-[acp]. (3R)-3-Hydroxydecanoyl-[acyl-carrier protein] <=> trans-Dec-2-enoyl-[acp] + H2O (R04535, EC 4.2.1.59). Catalysed by 3-hydroxyacyl-[acyl-carrier protein] dehydratase / trans-2-decenoyl-[acyl-carrier protein] isomerase: fabA; 3-hydroxyacyl-[acyl-carrier-protein] dehydratase: fabZ.
16) trans-Dec-2-enoyl-[acp] <=> Decanoyl-[acp]. Decanoyl-[acp] + NAD+ <=> trans-Dec-2-enoyl-[acp] + NADH + H+ (R04961, EC 1.3.1.9). Catalysed by enoyl-[acyl-carrier protein] reductase / trans-2-enoyl-CoA reductase (NAD+): R0135_16780; enoyl-[acyl-carrier protein] reductase II: R0135_05290.
17) Decanoyl-[acp] + Malonyl-[acyl-carrier protein] <=> 3-Oxododecanoyl-[acp]. Decanoyl-[acp] + Malonyl-[acyl-carrier protein] <=> 3-Oxododecanoyl-[acp] + CO2 + Acyl-carrier protein (R04963, EC 2.3.1.179, 2.3.1.41). Catalysed by 3-oxoacyl-[acyl-carrier-protein] synthase I: fabB; 3-oxoacyl-[acyl-carrier-protein] synthase II: fabF.
18) 3-Oxododecanoyl-[acp] <=> (3R)-3-Hydroxydodecanoyl-[acyl-carrier protein]. (3R)-3-Hydroxydodecanoyl-[acyl-carrier protein] + NADP+ <=> 3-Oxododecanoyl-[acp] + NADPH + H+ (R04964, EC 1.1.1.100). Catalysed by 3-oxoacyl-[acyl-carrier protein] reductase: fabG, R0135_04290, R0135_08120, R0135_10580.
19) (3R)-3-Hydroxydodecanoyl-[acyl-carrier protein] <=> trans-Dodec-2-enoyl-[acp]. (3R)-3-Hydroxydodecanoyl-[acyl-carrier protein] <=> trans-Dodec-2-enoyl-[acp] + H2O (R04965, EC 4.2.1.59). Catalysed by 3-hydroxyacyl-[acyl-carrier protein] dehydratase / trans-2-decenoyl-[acyl-carrier protein] isomerase: fabA; 3-hydroxyacyl-[acyl-carrier-protein] dehydratase: fabZ.
20) trans-Dodec-2-enoyl-[acp] <=> Dodecanoyl-[acyl-carrier protein]. Dodecanoyl-[acyl-carrier protein] + NAD+ <=> trans-Dodec-2-enoyl-[acp] + NADH + H+ (R04724, EC 1.3.1.9). Catalysed by enoyl-[acyl-carrier protein] reductase / trans-2-enoyl-CoA reductase (NAD+): R0135_16780; enoyl-[acyl-carrier protein] reductase II: R0135_05290.
21) Dodecanoyl-[acyl-carrier protein] + Malonyl-[acyl-carrier protein] <=> 3-Oxotetradecanoyl-[acp]. Dodecanoyl-[acyl-carrier protein] + Malonyl-[acyl-carrier protein] <=> 3-Oxotetradecanoyl-[acp] + CO2 + Acyl-carrier protein (R04726, EC 2.3.1.179, 2.3.1.41). Catalysed by 3-oxoacyl-[acyl-carrier-protein] synthase I: fabB; 3-oxoacyl-[acyl-carrier-protein] synthase II: fabF.
22) 3-Oxotetradecanoyl-[acp] <=> (3R)-3-Hydroxytetradecanoyl-[acyl-carrier protein]. (3R)-3-Hydroxytetradecanoyl-[acyl-carrier protein] + NADP+ <=> 3-Oxotetradecanoyl-[acp] + NADPH + H+ (R04566, EC 1.1.1.100). Catalysed by 3-oxoacyl-[acyl-carrier protein] reductase: fabG, R0135_04290, R0135_08120, R0135_10580.
23) (3R)-3-Hydroxytetradecanoyl-[acyl-carrier protein] <=> trans-Tetradec-2-enoyl-[acp]. (3R)-3-Hydroxytetradecanoyl-[acyl-carrier protein] <=> trans-Tetradec-2-enoyl-[acp] + H2O (R04568, EC 4.2.1.59). Catalysed by 3-hydroxyacyl-[acyl-carrier protein] dehydratase / trans-2-decenoyl-[acyl-carrier protein] isomerase: fabA; 3-hydroxyacyl-[acyl-carrier-protein] dehydratase: fabZ.
24) trans-Tetradec-2-enoyl-[acp] <=> Tetradecanoyl-[acp]. Tetradecanoyl-[acp] + NAD+ <=> trans-Tetradec-2-enoyl-[acp] + NADH + H+ (R04966, EC 1.3.1.9). Catalysed by enoyl-[acyl-carrier protein] reductase / trans-2-enoyl-CoA reductase (NAD+): R0135_16780; enoyl-[acyl-carrier protein] reductase II: R0135_05290.
25) Tetradecanoyl-[acp] + Malonyl-[acyl-carrier protein] <=> 3-Oxohexadecanoyl-[acp]. Tetradecanoyl-[acp] + Malonyl-[acyl-carrier protein] <=> 3-Oxohexadecanoyl-[acp] + CO2 + Acyl-carrier protein (R04968, EC 2.3.1.179, 2.3.1.41). Catalysed by 3-oxoacyl-[acyl-carrier-protein] synthase I: fabB; 3-oxoacyl-[acyl-carrier-protein] synthase II: fabF.
26) 3-Oxohexadecanoyl-[acp] <=> (3R)-3-Hydroxypalmitoyl-[acyl-carrier protein]. (3R)-3-Hydroxypalmitoyl-[acyl-carrier protein] + NADP+ <=> 3-Oxohexadecanoyl-[acp] + NADPH + H+ (R04543, EC 1.1.1.100). Catalysed by 3-oxoacyl-[acyl-carrier protein] reductase: fabG, R0135_04290, R0135_08120, R0135_10580.
27) (3R)-3-Hydroxypalmitoyl-[acyl-carrier protein] <=> trans-Hexadec-2-enoyl-[acp]. (3R)-3-Hydroxypalmitoyl-[acyl-carrier protein] <=> trans-Hexadec-2-enoyl-[acp] + H2O (R04544, EC 4.2.1.59). Catalysed by 3-hydroxyacyl-[acyl-carrier protein] dehydratase / trans-2-decenoyl-[acyl-carrier protein] isomerase: fabA; 3-hydroxyacyl-[acyl-carrier-protein] dehydratase: fabZ.
28) trans-Hexadec-2-enoyl-[acp] <=> Hexadecanoyl-[acp]. Hexadecanoyl-[acp] + NAD+ <=> trans-Hexadec-2-enoyl-[acp] + NADH + H+ (R04969, EC 1.3.1.9). Catalysed by enoyl-[acyl-carrier protein] reductase / trans-2-enoyl-CoA reductase (NAD+): R0135_16780; enoyl-[acyl-carrier protein] reductase II: R0135_05290.

beta-Oxidation (module M00087, complete in this genome):
1) Palmitoyl-CoA <=> trans-Hexadec-2-enoyl-CoA. Palmitoyl-CoA + FAD <=> trans-Hexadec-2-enoyl-CoA + FADH2 (R01279, EC 1.3.8.7, 1.3.8.8). Catalysed by acyl-CoA dehydrogenase: R0135_05070, R0135_08090, R0135_08800, R0135_16005; long-chain-acyl-CoA dehydrogenase: R0135_01560, R0135_01940, R0135_04285.
2) trans-Hexadec-2-enoyl-CoA <=> (S)-3-Hydroxyhexadecanoyl-CoA. (S)-3-Hydroxyhexadecanoyl-CoA <=> trans-Hexadec-2-enoyl-CoA + H2O (R04738, EC 4.2.1.17). Catalysed by 3-hydroxyacyl-CoA dehydrogenase / enoyl-CoA hydratase / 3-hydroxybutyryl-CoA epimerase: R0135_00335; 3-hydroxyacyl-CoA dehydrogenase / enoyl-CoA hydratase / 3-hydroxybutyryl-CoA epimerase / enoyl-CoA isomerase: fadB (R0135_09395).
3) (S)-3-Hydroxyhexadecanoyl-CoA <=> 3-Oxopalmitoyl-CoA. (S)-3-Hydroxyhexadecanoyl-CoA + NAD+ <=> 3-Oxopalmitoyl-CoA + NADH + H+ (R04737, EC 1.1.1.35). Catalysed by 3-hydroxyacyl-CoA dehydrogenase / enoyl-CoA hydratase / 3-hydroxybutyryl-CoA epimerase: R0135_00335; 3-hydroxyacyl-CoA dehydrogenase / enoyl-CoA hydratase / 3-hydroxybutyryl-CoA epimerase / enoyl-CoA isomerase: fadB.
4) 3-Oxopalmitoyl-CoA <=> Tetradecanoyl-CoA + Acetyl-CoA. Tetradecanoyl-CoA + Acetyl-CoA <=> CoA + 3-Oxopalmitoyl-CoA (R03991, EC 2.3.1.16). Catalysed by acetyl-CoA acyltransferase: R0135_08785, fadA (R0135_09400).
5) Tetradecanoyl-CoA <=> trans-Tetradec-2-enoyl-CoA. Tetradecanoyl-CoA + FAD <=> trans-Tetradec-2-enoyl-CoA + FADH2 (R03990, EC 1.3.8.7, 1.3.8.8). Catalysed by acyl-CoA dehydrogenase: R0135_05070, R0135_08090, R0135_08800, R0135_16005; long-chain-acyl-CoA dehydrogenase: R0135_01560, R0135_01940, R0135_04285.
6) trans-Tetradec-2-enoyl-CoA <=> (S)-3-Hydroxytetradecanoyl-CoA. (S)-3-Hydroxytetradecanoyl-CoA <=> trans-Tetradec-2-enoyl-CoA + H2O (R04740, EC 4.2.1.17). Catalysed by 3-hydroxyacyl-CoA dehydrogenase / enoyl-CoA hydratase / 3-hydroxybutyryl-CoA epimerase: R0135_00335; 3-hydroxyacyl-CoA dehydrogenase / enoyl-CoA hydratase / 3-hydroxybutyryl-CoA epimerase / enoyl-CoA isomerase: fadB.
7) (S)-3-Hydroxytetradecanoyl-CoA <=> 3-Oxotetradecanoyl-CoA. (S)-3-Hydroxytetradecanoyl-CoA + NAD+ <=> 3-Oxotetradecanoyl-CoA + NADH (R04739, EC 1.1.1.35). Catalysed by 3-hydroxyacyl-CoA dehydrogenase / enoyl-CoA hydratase / 3-hydroxybutyryl-CoA epimerase: R0135_00335; 3-hydroxyacyl-CoA dehydrogenase / enoyl-CoA hydratase / 3-hydroxybutyryl-CoA epimerase / enoyl-CoA isomerase: fadB.
8) 3-Oxotetradecanoyl-CoA <=> Lauroyl-CoA + Acetyl-CoA. Lauroyl-CoA + Acetyl-CoA <=> CoA + 3-Oxotetradecanoyl-CoA (R03858, EC 2.3.1.16). Catalysed by acetyl-CoA acyltransferase: R0135_08785, fadA.
9) Lauroyl-CoA <=> 2-trans-Dodecenoyl-CoA. Lauroyl-CoA + FAD <=> 2-trans-Dodecenoyl-CoA + FADH2 (R03857, EC 1.3.8.7, 1.3.8.8). Catalysed by acyl-CoA dehydrogenase: R0135_05070, R0135_08090, R0135_08800, R0135_16005; long-chain-acyl-CoA dehydrogenase: R0135_01560, R0135_01940, R0135_04285.
10) 2-trans-Dodecenoyl-CoA <=> (S)-3-Hydroxydodecanoyl-CoA. (S)-3-Hydroxydodecanoyl-CoA <=> 2-trans-Dodecenoyl-CoA + H2O (R04170, EC 4.2.1.17). Catalysed by 3-hydroxyacyl-CoA dehydrogenase / enoyl-CoA hydratase / 3-hydroxybutyryl-CoA epimerase: R0135_00335; 3-hydroxyacyl-CoA dehydrogenase / enoyl-CoA hydratase / 3-hydroxybutyryl-CoA epimerase / enoyl-CoA isomerase: fadB.
11) (S)-3-Hydroxydodecanoyl-CoA <=> 3-Oxododecanoyl-CoA. (S)-3-Hydroxydodecanoyl-CoA + NAD+ <=> 3-Oxododecanoyl-CoA + NADH + H+ (R04741, EC 1.1.1.35). Catalysed by 3-hydroxyacyl-CoA dehydrogenase / enoyl-CoA hydratase / 3-hydroxybutyryl-CoA epimerase: R0135_00335; 3-hydroxyacyl-CoA dehydrogenase / enoyl-CoA hydratase / 3-hydroxybutyryl-CoA epimerase / enoyl-CoA isomerase: fadB.
12) 3-Oxododecanoyl-CoA <=> Decanoyl-CoA + Acetyl-CoA. Decanoyl-CoA + Acetyl-CoA <=> CoA + 3-Oxododecanoyl-CoA (R04742, EC 2.3.1.16). Catalysed by acetyl-CoA acyltransferase: R0135_08785, fadA.
13) Decanoyl-CoA <=> trans-Dec-2-enoyl-CoA. Decanoyl-CoA + FAD <=> trans-Dec-2-enoyl-CoA + FADH2 (R04754, EC 1.3.8.7, 1.3.8.8). Catalysed by acyl-CoA dehydrogenase: R0135_05070, R0135_08090, R0135_08800, R0135_16005; long-chain-acyl-CoA dehydrogenase: R0135_01560, R0135_01940, R0135_04285.
14) trans-Dec-2-enoyl-CoA <=> (S)-Hydroxydecanoyl-CoA. (S)-Hydroxydecanoyl-CoA <=> trans-Dec-2-enoyl-CoA + H2O (R04744, EC 4.2.1.17). Catalysed by 3-hydroxyacyl-CoA dehydrogenase / enoyl-CoA hydratase / 3-hydroxybutyryl-CoA epimerase: R0135_00335; 3-hydroxyacyl-CoA dehydrogenase / enoyl-CoA hydratase / 3-hydroxybutyryl-CoA epimerase / enoyl-CoA isomerase: fadB.
15) (S)-Hydroxydecanoyl-CoA <=> 3-Oxodecanoyl-CoA. Reaction R04743. No gene is listed for this step.
16) 3-Oxodecanoyl-CoA <=> Octanoyl-CoA + Acetyl-CoA. Octanoyl-CoA + Acetyl-CoA <=> CoA + 3-Oxodecanoyl-CoA (R03778, EC 2.3.1.16). Catalysed by acetyl-CoA acyltransferase: R0135_08785, fadA.
17) Octanoyl-CoA <=> trans-Oct-2-enoyl-CoA. Octanoyl-CoA + FAD <=> trans-Oct-2-enoyl-CoA + FADH2 (R03777, EC 1.3.8.7, 1.3.8.8). Catalysed by acyl-CoA dehydrogenase: R0135_05070, R0135_08090, R0135_08800, R0135_16005; long-chain-acyl-CoA dehydrogenase: R0135_01560, R0135_01940, R0135_04285.
18) trans-Oct-2-enoyl-CoA <=> (S)-3-Hydroxyoctanoyl-CoA. (S)-3-Hydroxyoctanoyl-CoA <=> trans-Oct-2-enoyl-CoA + H2O (R04746, EC 4.2.1.17). Catalysed by 3-hydroxyacyl-CoA dehydrogenase / enoyl-CoA hydratase / 3-hydroxybutyryl-CoA epimerase: R0135_00335; 3-hydroxyacyl-CoA dehydrogenase / enoyl-CoA hydratase / 3-hydroxybutyryl-CoA epimerase / enoyl-CoA isomerase: fadB.
19) (S)-3-Hydroxyoctanoyl-CoA <=> 3-Oxooctanoyl-CoA. (S)-3-Hydroxyoctanoyl-CoA + NAD+ <=> 3-Oxooctanoyl-CoA + NADH + H+ (R04745, EC 1.1.1.35). Catalysed by 3-hydroxyacyl-CoA dehydrogenase / enoyl-CoA hydratase / 3-hydroxybutyryl-CoA epimerase: R0135_00335; 3-hydroxyacyl-CoA dehydrogenase / enoyl-CoA hydratase / 3-hydroxybutyryl-CoA epimerase / enoyl-CoA isomerase: fadB.
20) 3-Oxooctanoyl-CoA <=> Hexanoyl-CoA + Acetyl-CoA. Hexanoyl-CoA + Acetyl-CoA <=> CoA + 3-Oxooctanoyl-CoA (R04747, EC 2.3.1.16). Catalysed by acetyl-CoA acyltransferase: R0135_08785, fadA.
21) Hexanoyl-CoA <=> trans-Hex-2-enoyl-CoA. Hexanoyl-CoA + FAD <=> trans-Hex-2-enoyl-CoA + FADH2 (R04751, EC 1.3.8.7, 1.3.8.8). Catalysed by acyl-CoA dehydrogenase: R0135_05070, R0135_08090, R0135_08800, R0135_16005; long-chain-acyl-CoA dehydrogenase: R0135_01560, R0135_01940, R0135_04285.
22) trans-Hex-2-enoyl-CoA <=> (S)-Hydroxyhexanoyl-CoA. (S)-Hydroxyhexanoyl-CoA <=> trans-Hex-2-enoyl-CoA + H2O (R04749, EC 4.2.1.17). Catalysed by 3-hydroxyacyl-CoA dehydrogenase / enoyl-CoA hydratase / 3-hydroxybutyryl-CoA epimerase: R0135_00335; 3-hydroxyacyl-CoA dehydrogenase / enoyl-CoA hydratase / 3-hydroxybutyryl-CoA epimerase / enoyl-CoA isomerase: fadB.
23) (S)-Hydroxyhexanoyl-CoA <=> 3-Oxohexanoyl-CoA. (S)-Hydroxyhexanoyl-CoA + NAD+ <=> 3-Oxohexanoyl-CoA + NADH + H+ (R04748, EC 1.1.1.35). Catalysed by 3-hydroxyacyl-CoA dehydrogenase / enoyl-CoA hydratase / 3-hydroxybutyryl-CoA epimerase: R0135_00335; 3-hydroxyacyl-CoA dehydrogenase / enoyl-CoA hydratase / 3-hydroxybutyryl-CoA epimerase / enoyl-CoA isomerase: fadB.
24) 3-Oxohexanoyl-CoA <=> Butanoyl-CoA + Acetyl-CoA. Acetyl-CoA + Butanoyl-CoA <=> CoA + 3-Oxohexanoyl-CoA (R01177, EC 2.3.1.16, 2.3.1.9). Catalysed by acetyl-CoA C-acetyltransferase: R0135_00330, R0135_03970, R0135_04435, R0135_05075, R0135_11080, R0135_11085; acetyl-CoA acyltransferase: R0135_08785, fadA.
25) Butanoyl-CoA <=> Crotonoyl-CoA. Butanoyl-CoA + FAD <=> FADH2 + Crotonoyl-CoA (R01175, EC 1.3.8.7). Catalysed by acyl-CoA dehydrogenase: R0135_05070, R0135_08090, R0135_08800, R0135_16005.
26) Crotonoyl-CoA <=> (S)-3-Hydroxybutanoyl-CoA. (S)-3-Hydroxybutanoyl-CoA <=> Crotonoyl-CoA + H2O (R03026, EC 4.2.1.150, 4.2.1.17). Catalysed by short-chain-enoyl-CoA hydratase: R0135_08825; 3-hydroxyacyl-CoA dehydrogenase / enoyl-CoA hydratase / 3-hydroxybutyryl-CoA epimerase: R0135_00335; 3-hydroxyacyl-CoA dehydrogenase / enoyl-CoA hydratase / 3-hydroxybutyryl-CoA epimerase / enoyl-CoA isomerase: fadB.
27) (S)-3-Hydroxybutanoyl-CoA <=> Acetoacetyl-CoA. (S)-3-Hydroxybutanoyl-CoA + NAD+ <=> Acetoacetyl-CoA + NADH + H+ (R01975, EC 1.1.1.35). Catalysed by 3-hydroxyacyl-CoA dehydrogenase / enoyl-CoA hydratase / 3-hydroxybutyryl-CoA epimerase: R0135_00335; 3-hydroxyacyl-CoA dehydrogenase / enoyl-CoA hydratase / 3-hydroxybutyryl-CoA epimerase / enoyl-CoA isomerase: fadB.
28) Acetoacetyl-CoA <=> Acetyl-CoA. 2 Acetyl-CoA <=> CoA + Acetoacetyl-CoA (R00238, EC 2.3.1.16, 2.3.1.9). Catalysed by acetyl-CoA C-acetyltransferase: R0135_00330, R0135_03970, R0135_04435, R0135_05075, R0135_11080, R0135_11085; acetyl-CoA acyltransferase: R0135_08785, fadA.

Citrate cycle (TCA cycle, Krebs cycle) (module M00009, complete in this genome):
1) Acetyl-CoA + Oxaloacetate <=> Citrate. Citrate + CoA <=> Acetyl-CoA + H2O + Oxaloacetate (R00351, EC 2.3.3.1). Catalysed by citrate synthase: gltA (R0135_02235).
2) Citrate <=> Isocitrate. Citrate <=> cis-Aconitate + H2O (R01325, EC 4.2.1.3). Catalysed by aconitate hydratase 2 / 2-methylisocitrate dehydratase: acnB (R0135_03670). Then: Isocitrate <=> cis-Aconitate + H2O (R01900, EC 4.2.1.3). Catalysed by aconitate hydratase 2 / 2-methylisocitrate dehydratase: acnB. Alternatively: Citrate <=> Isocitrate (R01324, EC 4.2.1.3). Catalysed by aconitate hydratase 2 / 2-methylisocitrate dehydratase: acnB.
3) Isocitrate <=> 2-Oxoglutarate. Isocitrate + NADP+ <=> Oxalosuccinate + NADPH + H+ (R01899, EC 1.1.1.42). Catalysed by isocitrate dehydrogenase: icd (R0135_02625), R0135_04930. Then: Oxalosuccinate <=> 2-Oxoglutarate + CO2 (R00268, EC 1.1.1.42). Catalysed by isocitrate dehydrogenase: icd, R0135_04930. Alternatively: Isocitrate + NADP+ <=> 2-Oxoglutarate + CO2 + NADPH + H+ (R00267, EC 1.1.1.42). Catalysed by isocitrate dehydrogenase: icd, R0135_04930.
4) 2-Oxoglutarate + Enzyme N6-(lipoyl)lysine => [Dihydrolipoyllysine-residue succinyltransferase] S-succinyldihydrolipoyllysine. 2-Oxoglutarate + Thiamin diphosphate <=> 3-Carboxy-1-hydroxypropyl-ThPP + CO2 (R00621, EC 1.2.4.2). Catalysed by 2-oxoglutarate dehydrogenase E1 component: R0135_02260. Then: 3-Carboxy-1-hydroxypropyl-ThPP + Enzyme N6-(lipoyl)lysine <=> [Dihydrolipoyllysine-residue succinyltransferase] S-succinyldihydrolipoyllysine + Thiamin diphosphate (R03316, EC 1.2.4.2). Catalysed by 2-oxoglutarate dehydrogenase E1 component: R0135_02260. Alternatively: 2-Oxoglutarate + Enzyme N6-(lipoyl)lysine <=> [Dihydrolipoyllysine-residue succinyltransferase] S-succinyldihydrolipoyllysine + CO2 (R01700, EC 1.2.4.2). Catalysed by 2-oxoglutarate dehydrogenase E1 component: R0135_02260.
5) [Dihydrolipoyllysine-residue succinyltransferase] S-succinyldihydrolipoyllysine => Succinyl-CoA + Enzyme N6-(dihydrolipoyl)lysine. Succinyl-CoA + Enzyme N6-(dihydrolipoyl)lysine <=> CoA + [Dihydrolipoyllysine-residue succinyltransferase] S-succinyldihydrolipoyllysine (R02570, EC 2.3.1.61). Catalysed by 2-oxoglutarate dehydrogenase E2 component (dihydrolipoamide succinyltransferase): odhB (R0135_02265).
6) Enzyme N6-(dihydrolipoyl)lysine <=> Enzyme N6-(lipoyl)lysine. Enzyme N6-(dihydrolipoyl)lysine + NAD+ <=> Enzyme N6-(lipoyl)lysine + NADH + H+ (R07618, EC 1.8.1.4). Catalysed by dihydrolipoyl dehydrogenase: lpdA (R0135_02270).
* Alternative to steps 4-5: 2-Oxoglutarate <=> Succinyl-CoA. 2 Reduced ferredoxin + Succinyl-CoA + CO2 + 2 H+ <=> 2 Oxidized ferredoxin + 2-Oxoglutarate + CoA (R01197, EC 1.2.7.11, 1.2.7.3). Catalysed by 2-oxoglutarate/2-oxoacid ferredoxin oxidoreductase subunit alpha: R0135_08105, R0135_10165; 2-oxoglutarate/2-oxoacid ferredoxin oxidoreductase subunit beta: R0135_08100, R0135_10160.
7) Succinyl-CoA <=> Succinate. ATP + Succinate + CoA <=> ADP + Orthophosphate + Succinyl-CoA (R00405, EC 6.2.1.5). Catalysed by succinyl-CoA synthetase alpha subunit: sucD (R0135_02280); succinyl-CoA synthetase beta subunit: sucC (R0135_02275).
8) Succinate <=> Fumarate. Quinone + Succinate <=> Hydroquinone + Fumarate (R02164, EC 1.3.5.1). Catalysed by succinate dehydrogenase flavoprotein subunit: R0135_08265; succinate dehydrogenase flavoprotein subunit: sdhA (R0135_02250); succinate dehydrogenase iron-sulfur subunit: R0135_02255; succinate dehydrogenase cytochrome b subunit: sdhC (R0135_02240); succinate dehydrogenase membrane anchor subunit: sdhD (R0135_02245); succinate dehydrogenase iron-sulfur subunit: R0135_08260; succinate dehydrogenase subunit C: R0135_08270.
9) Fumarate <=> (S)-Malate. (S)-Malate <=> Fumarate + H2O (R01082, EC 4.2.1.2). Catalysed by fumarate hydratase, class I: R0135_16950.
10) (S)-Malate <=> Oxaloacetate. (S)-Malate + NAD+ <=> Oxaloacetate + NADH + H+ (R00342, EC 1.1.1.37). Catalysed by malate dehydrogenase: R0135_02115.

Tetrahydrofolate biosynthesis, GTP => THF (module M00126, complete in this genome):
1) GTP <=> Formamidopyrimidine nucleoside triphosphate. GTP + H2O <=> Formamidopyrimidine nucleoside triphosphate (R00428, EC 3.5.4.16). Catalysed by GTP cyclohydrolase IA: folE (R0135_02295), folE (R0135_05480).
2) Formamidopyrimidine nucleoside triphosphate <=> 2,5-Diaminopyrimidine nucleoside triphosphate. Formamidopyrimidine nucleoside triphosphate + H2O <=> 2,5-Diaminopyrimidine nucleoside triphosphate + Formate (R05046, EC 3.5.4.16). Catalysed by GTP cyclohydrolase IA: folE.
3) 2,5-Diaminopyrimidine nucleoside triphosphate <=> 2,5-Diamino-6-(5'-triphosphoryl-3',4'-trihydroxy-2'-oxopentyl)-amino-4-oxopyrimidine (R05048, EC 3.5.4.16). Catalysed by GTP cyclohydrolase IA: folE.
4) 2,5-Diamino-6-(5'-triphosphoryl-3',4'-trihydroxy-2'-oxopentyl)-amino-4-oxopyrimidine <=> 7,8-Dihydroneopterin 3'-triphosphate. 7,8-Dihydroneopterin 3'-triphosphate + H2O <=> 2,5-Diamino-6-(5'-triphosphoryl-3',4'-trihydroxy-2'-oxopentyl)-amino-4-oxopyrimidine (R04639, EC 3.5.4.16). Catalysed by GTP cyclohydrolase IA: folE.
5) 7,8-Dihydroneopterin 3'-triphosphate <=> Dihydroneopterin phosphate. Reaction R04638. No gene is listed for this step.
6) Dihydroneopterin phosphate <=> 7,8-Dihydroneopterin. Reaction R04621. No gene is listed for this step.
* Alternative to steps 5-6: 7,8-Dihydroneopterin 3'-triphosphate <=> 7,8-Dihydroneopterin. 7,8-Dihydroneopterin 3'-triphosphate + 3 H2O <=> 7,8-Dihydroneopterin + 3 Orthophosphate (R04620, EC 3.1.3.1). Catalysed by alkaline phosphatase: R0135_10725; alkaline phosphatase D: R0135_04605.
7) 7,8-Dihydroneopterin <=> 6-(Hydroxymethyl)-7,8-dihydropterin. 7,8-Dihydroneopterin <=> Glycolaldehyde + 6-(Hydroxymethyl)-7,8-dihydropterin (R03504, EC 4.1.2.25). Catalysed by 7,8-dihydroneopterin aldolase/epimerase/oxygenase: folB (R0135_14350).
8) 6-(Hydroxymethyl)-7,8-dihydropterin <=> 6-Hydroxymethyl-7,8-dihydropterin diphosphate. ATP + 6-(Hydroxymethyl)-7,8-dihydropterin <=> AMP + 6-Hydroxymethyl-7,8-dihydropterin diphosphate (R03503, EC 2.7.6.3). Catalysed by 2-amino-4-hydroxy-6-hydroxymethyldihydropteridine diphosphokinase: folK (R0135_08635), folK (R0135_14355).
9) From the product of step 7: 6-(Hydroxymethyl)-7,8-dihydropterin <=> Dihydropteroate. 6-(Hydroxymethyl)-7,8-dihydropterin + 4-Aminobenzoate <=> Dihydropteroate + H2O (R03066, EC 2.5.1.15). Catalysed by dihydropteroate synthase: folP (R0135_08725).
10) From the product of step 8: 6-Hydroxymethyl-7,8-dihydropterin diphosphate <=> Dihydropteroate. 6-Hydroxymethyl-7,8-dihydropterin diphosphate + 4-Aminobenzoate <=> Diphosphate + Dihydropteroate (R03067, EC 2.5.1.15). Catalysed by dihydropteroate synthase: folP.
11) Dihydropteroate <=> Dihydrofolate. ATP + Dihydropteroate + L-Glutamate <=> ADP + Orthophosphate + Dihydrofolate (R02237, EC 6.3.2.12, 6.3.2.17). Catalysed by dihydrofolate synthase / folylpolyglutamate synthase: R0135_03850.
12) Dihydrofolate <=> Tetrahydrofolate. Tetrahydrofolate + NAD+ <=> Dihydrofolate + NADH + H+ (R00936, EC 1.5.1.3). Catalysed by dihydrofolate reductase: R0135_11145. Alternatively: Tetrahydrofolate + NADP+ <=> Dihydrofolate + NADPH + H+ (R00939, EC 1.5.1.3). Catalysed by dihydrofolate reductase: R0135_11145.

De novo purine biosynthesis, PRPP + glutamine => IMP (module M00048, complete in this genome):
1) 5-Phospho-alpha-D-ribose 1-diphosphate + L-Glutamine <=> 5-Phosphoribosylamine. 5-Phosphoribosylamine + Diphosphate + L-Glutamate <=> L-Glutamine + 5-Phospho-alpha-D-ribose 1-diphosphate + H2O (R01072, EC 2.4.2.14). Catalysed by amidophosphoribosyltransferase: purF (R0135_03835).
2) 5-Phosphoribosylamine <=> 5'-Phosphoribosylglycinamide. ATP + 5-Phosphoribosylamine + Glycine <=> ADP + Orthophosphate + 5'-Phosphoribosylglycinamide (R04144, EC 6.3.4.13). Catalysed by phosphoribosylamine---glycine ligase: purD (R0135_14555).
3) 5'-Phosphoribosylglycinamide <=> 5'-Phosphoribosyl-N-formylglycinamide. 10-Formyltetrahydrofolate + 5'-Phosphoribosylglycinamide <=> Tetrahydrofolate + 5'-Phosphoribosyl-N-formylglycinamide (R04325, EC 2.1.2.2). Catalysed by phosphoribosylglycinamide formyltransferase 1: purN (R0135_17415). Alternatively: Formate + ATP + 5'-Phosphoribosylglycinamide <=> ADP + Orthophosphate + 5'-Phosphoribosyl-N-formylglycinamide (R06974, EC 6.3.1.21). Catalysed by phosphoribosylglycinamide formyltransferase 2: purT (R0135_09965).
4) 5'-Phosphoribosyl-N-formylglycinamide <=> 2-(Formamido)-N1-(5'-phosphoribosyl)acetamidine. ATP + 5'-Phosphoribosyl-N-formylglycinamide + L-Glutamine + H2O <=> ADP + Orthophosphate + 2-(Formamido)-N1-(5'-phosphoribosyl)acetamidine + L-Glutamate (R04463, EC 6.3.5.3). Catalysed by phosphoribosylformylglycinamidine synthase: purL (R0135_00935).
5) 2-(Formamido)-N1-(5'-phosphoribosyl)acetamidine <=> Aminoimidazole ribotide. ATP + 2-(Formamido)-N1-(5'-phosphoribosyl)acetamidine <=> ADP + Orthophosphate + Aminoimidazole ribotide (R04208, EC 6.3.3.1). Catalysed by phosphoribosylformylglycinamidine cyclo-ligase: purM (R0135_17420).
6) Aminoimidazole ribotide <=> 5-Carboxyamino-1-(5-phospho-D-ribosyl)imidazole. ATP + Aminoimidazole ribotide + HCO3- <=> ADP + Orthophosphate + 5-Carboxyamino-1-(5-phospho-D-ribosyl)imidazole (R07404, EC 6.3.4.18). Catalysed by 5-(carboxyamino)imidazole ribonucleotide synthase: R0135_04470.
7) 5-Carboxyamino-1-(5-phospho-D-ribosyl)imidazole <=> 1-(5-Phospho-D-ribosyl)-5-amino-4-imidazolecarboxylate (R07405, EC 5.4.99.18). Catalysed by 5-(carboxyamino)imidazole ribonucleotide mutase: purE (R0135_04475).
8) 1-(5-Phospho-D-ribosyl)-5-amino-4-imidazolecarboxylate <=> 1-(5'-Phosphoribosyl)-5-amino-4-(N-succinocarboxamide)-imidazole. ATP + 1-(5-Phospho-D-ribosyl)-5-amino-4-imidazolecarboxylate + L-Aspartate <=> ADP + Orthophosphate + 1-(5'-Phosphoribosyl)-5-amino-4-(N-succinocarboxamide)-imidazole (R04591, EC 6.3.2.6). Catalysed by phosphoribosylaminoimidazole-succinocarboxamide synthase: purC (R0135_01900).
9) 1-(5'-Phosphoribosyl)-5-amino-4-(N-succinocarboxamide)-imidazole <=> 1-(5'-Phosphoribosyl)-5-amino-4-imidazolecarboxamide. 1-(5'-Phosphoribosyl)-5-amino-4-(N-succinocarboxamide)-imidazole <=> Fumarate + 1-(5'-Phosphoribosyl)-5-amino-4-imidazolecarboxamide (R04559, EC 4.3.2.2). Catalysed by adenylosuccinate lyase: purB (R0135_02605).
10) 1-(5'-Phosphoribosyl)-5-amino-4-imidazolecarboxamide <=> 1-(5'-Phosphoribosyl)-5-formamido-4-imidazolecarboxamide. 10-Formyltetrahydrofolate + 1-(5'-Phosphoribosyl)-5-amino-4-imidazolecarboxamide <=> Tetrahydrofolate + 1-(5'-Phosphoribosyl)-5-formamido-4-imidazolecarboxamide (R04560, EC 2.1.2.3). Catalysed by phosphoribosylaminoimidazolecarboxamide formyltransferase / IMP cyclohydrolase: purH (R0135_14560).
11) 1-(5'-Phosphoribosyl)-5-formamido-4-imidazolecarboxamide <=> IMP. IMP + H2O <=> 1-(5'-Phosphoribosyl)-5-formamido-4-imidazolecarboxamide (R01127, EC 3.5.4.10). Catalysed by phosphoribosylaminoimidazolecarboxamide formyltransferase / IMP cyclohydrolase: purH.

Valine/isoleucine biosynthesis, pyruvate => valine / 2-oxobutanoate => isoleucine (module M00019, complete in this genome):
1) Pyruvate <=> (S)-2-Acetolactate. (S)-2-Acetolactate + CO2 <=> 2 Pyruvate (R00226, EC 2.2.1.6). Catalysed by acetolactate synthase I/II/III large subunit: R0135_01660, R0135_04490, ilvB (R0135_04820), R0135_05855, R0135_17065; acetolactate synthase I/III small subunit: ilvN (R0135_17070).
2) (S)-2-Acetolactate <=> 3-Hydroxy-3-methyl-2-oxobutanoic acid (R05071, EC 1.1.1.86). Catalysed by ketol-acid reductoisomerase: ilvC (R0135_17075).
3) 3-Hydroxy-3-methyl-2-oxobutanoic acid => (R)-2,3-Dihydroxy-3-methylbutanoate. (R)-2,3-Dihydroxy-3-methylbutanoate + NADP+ <=> 3-Hydroxy-3-methyl-2-oxobutanoic acid + NADPH + H+ (R04440, EC 1.1.1.86). Catalysed by ketol-acid reductoisomerase: ilvC.
* Alternative to steps 2-3: (S)-2-Acetolactate => (R)-2,3-Dihydroxy-3-methylbutanoate. (R)-2,3-Dihydroxy-3-methylbutanoate + NADP+ <=> (S)-2-Acetolactate + NADPH + H+ (R04439, EC 1.1.1.86). Catalysed by ketol-acid reductoisomerase: ilvC.
4) (R)-2,3-Dihydroxy-3-methylbutanoate <=> 3-Methyl-2-oxobutanoic acid. (R)-2,3-Dihydroxy-3-methylbutanoate <=> 3-Methyl-2-oxobutanoic acid + H2O (R04441, EC 4.2.1.9). Catalysed by dihydroxy-acid dehydratase: ilvD (R0135_04485), ilvD (R0135_05925), R0135_08220.
5) 3-Methyl-2-oxobutanoic acid <=> L-Valine. L-Valine + 2-Oxoglutarate <=> 3-Methyl-2-oxobutanoic acid + L-Glutamate (R01214, EC 2.6.1.42). Catalysed by branched-chain amino acid aminotransferase: R0135_08350, R0135_12090.
6) New starting compound: 2-Oxobutanoate <=> (S)-2-Aceto-2-hydroxybutanoate. Pyruvate + 2-Oxobutanoate <=> (S)-2-Aceto-2-hydroxybutanoate + CO2 (R08648, EC 2.2.1.6). Catalysed by acetolactate synthase I/II/III large subunit: R0135_01660, R0135_04490, ilvB, R0135_05855, R0135_17065; acetolactate synthase I/III small subunit: ilvN.
7) (S)-2-Aceto-2-hydroxybutanoate <=> (R)-3-Hydroxy-3-methyl-2-oxopentanoate (R05069, EC 1.1.1.86). Catalysed by ketol-acid reductoisomerase: ilvC.
8) (R)-3-Hydroxy-3-methyl-2-oxopentanoate => (R)-2,3-Dihydroxy-3-methylpentanoate. (R)-2,3-Dihydroxy-3-methylpentanoate + NADP+ <=> (R)-3-Hydroxy-3-methyl-2-oxopentanoate + NADPH + H+ (R05068, EC 1.1.1.86). Catalysed by ketol-acid reductoisomerase: ilvC.
9) (R)-2,3-Dihydroxy-3-methylpentanoate <=> (S)-3-Methyl-2-oxopentanoic acid. (R)-2,3-Dihydroxy-3-methylpentanoate <=> (S)-3-Methyl-2-oxopentanoic acid + H2O (R05070, EC 4.2.1.9). Catalysed by dihydroxy-acid dehydratase: ilvD, R0135_08220.
10) (S)-3-Methyl-2-oxopentanoic acid <=> L-Isoleucine. L-Isoleucine + 2-Oxoglutarate <=> (S)-3-Methyl-2-oxopentanoic acid + L-Glutamate (R02199, EC 2.6.1.42). Catalysed by branched-chain amino acid aminotransferase: R0135_08350, R0135_12090.

Heme biosynthesis, plants and bacteria, glutamate => heme (module M00121, complete in this genome):
1) L-Glutamate <=> L-Glutamyl-tRNA(Glu). tRNA(Glu) + L-Glutamate + ATP <=> L-Glutamyl-tRNA(Glu) + Diphosphate + AMP (R05578, EC 6.1.1.17). Catalysed by glutamyl-tRNA synthetase: gltX (R0135_04595).
2) L-Glutamyl-tRNA(Glu) <=> (S)-4-Amino-5-oxopentanoate. L-Glutamyl-tRNA(Glu) + NADPH + H+ <=> (S)-4-Amino-5-oxopentanoate + tRNA(Glu) + NADP+ (R04109, EC 1.2.1.70). Catalysed by glutamyl-tRNA reductase: hemA (R0135_07520).
3) (S)-4-Amino-5-oxopentanoate <=> 5-Aminolevulinate. 5-Aminolevulinate <=> (S)-4-Amino-5-oxopentanoate (R02272, EC 5.4.3.8). Catalysed by glutamate-1-semialdehyde 2,1-aminomutase: hemL (R0135_14650).
